Pyrimidine synthesis in Cutibacterium acnes HL045PA1
Subsystem of AGORA2 Cutibacterium acnes HL045PA1, a genome-scale metabolic model of Cutibacterium acnes HL045PA1, version 2.01. It holds 10 reactions and 12 genes.

reaction | equation | compartment | EC | gene rule | PMID
CBPS: Carbamoyl-Phosphate Synthase (Glutamine-Hydrolysing) | 2 ATP + L-glutamine + H2O + Bicarbonate → 2 ADP + Carbamoyl phosphate + L-glutamate + 2 H+ + phosphate | cytosol | 6.3.5.5 | 765068.3.1860_4.peg or 765068.3.1861_1.peg | -
ASPCT: aspartate carbamoyltransferase | L-aspartate + Carbamoyl phosphate → N-Carbamoyl-L-aspartate + H+ + phosphate | cytosol | 2.1.3.2 | 765068.3.1858_5.peg | -
DHORTS: Dihydroorotase | (S)-dihydroorotate + H2O ⇌ N-Carbamoyl-L-aspartate + H+ | cytosol | 3.5.2.3 | 765068.3.1859_6.peg | -
CTPS2: CTP Synthase (Glutamine) | ATP + L-glutamine + H2O + UTP → ADP + CTP + L-glutamate + 2 H+ + phosphate | cytosol | 6.3.4.2 | 765068.3.2242_19.peg | -
OROTPT: Orotidine-5-phosphate pyrophosphate phosphoribosyltransferase | Orotate + 5-Phospho-alpha-D-ribose 1-diphosphate → Orotidine 5-phosphate + Diphosphate | cytosol | 2.4.2.10 | 765068.3.1865_13.peg | -
OMPDC: Orotidine-5-Phosphate Decarboxylase | H+ + Orotidine 5-phosphate → CO2 + UMP | cytosol | 4.1.1.23 | 765068.3.1864_14.peg | -
URIK1: Uridine Kinase (ATP:Uridine) | ATP + Uridine → ADP + H+ + UMP | cytosol | 2.7.1.213, 2.7.1.48 | WP_002515978.1 | -
URIK2: uridine kinase (GTP:Uridine) | GTP + Uridine → GDP + H+ + UMP | cytosol | 2.7.1.48 | WP_002515978.1 | -
URIK3: uridine kinase (ITP:Uridine) | ITP(3-) + Uridine → H+ + IDP(3-) + UMP | cytosol | 2.7.1.48 | WP_002515978.1 | -
YUMPS: yUMP synthetase | alpha-D-Ribose 5-phosphate + uracil ⇌ H2O + Pseudouridine 5-phosphate | cytosol | 4.2.1.70 | (HMPREF9566_RS05645 and HMPREF9566_RS00680) or (unknown gene and HMPREF9566_RS01095 and HMPREF9566_RS03905 and unknown genes | -

Genes: 765068.3.1858_5.peg, 765068.3.1860_4.peg, 765068.3.1861_1.peg, 765068.3.2242_19.peg, 765068.3.1859_6.peg, 765068.3.1864_14.peg, 765068.3.1865_13.peg, WP_002515978.1, HMPREF9566_RS05645, HMPREF9566_RS00680, HMPREF9566_RS01095, HMPREF9566_RS03905